AGORA2 Escherichia coli 5 2239: Vitamin B12 metabolism
Organism: Escherichia coli 5 2239
21 reactions and 16 genes.

1. adenosylcobinamide amidohydrolase (ADCOBASr), EC 3.5.1.90
   adenosyl-cobyric acid + 1-Aminopropan-2-ol <-> Adenosyl cobinamide + H2O  (cytosol)
   Genes: WP_001322278.1
   MetaNetX MNXR81558

2. Adenosyl cobinamide kinase (ADOCBIK), EC 2.7.1.156
   Adenosyl cobinamide + ATP -> Adenosyl cobinamide phosphate + ADP + H+  (cytosol)
   Genes: BD27_RS15310 or (BD27_RS01670 or WP_000951872.1)
   MetaNetX MNXR81559

3. Adenosyl cobinamide phosphate guanyltransferase (ACBIPGT), EC 2.7.1.156
   Adenosyl cobinamide phosphate + GTP + H+ -> Adenosine-GDP-cobinamide + Diphosphate  (cytosol)
   Genes: 1005452.3.2847_35.peg
   MetaNetX MNXR356

4. Adenosylcobalamin 5-phosphate synthase (ADOCBLS), EC 3.1.3.73
   Adenosine-GDP-cobinamide + N1-(alpha-D-ribosyl)-5,6-dimethylbenzimidazole -> Adenosylcobalamin + GMP + H+  (cytosol)
   Genes: 1005452.3.2846_37.peg
   MetaNetX MNXR81563

5. cob(I)alamin adenosyltransferase (CBLAT), EC 2.5.1.17
   ATP + Cob(I)alamin + H+ <-> Adenosylcobalamin + triphosphate(5-)  (cytosol)
   MetaNetX MNXR81874

6. Cobinamide adenyltransferase (CBIAT), EC 2.5.1.17
   ATP + Cobinamide + H+ <-> Adenosyl cobinamide + triphosphate(5-)  (cytosol)
   Genes: BD27_RS11050 or BD27_RS05550
   MetaNetX MNXR81868

7. Adenosyl cobinamide kinase (GTP) (ADOCBIK2), EC 2.7.1.156
   Adenosyl cobinamide + GTP -> Adenosyl cobinamide phosphate + GDP + H+  (cytosol)
   Genes: BD27_RS15310 or (WP_000951872.1 or BD27_RS01670)
   MetaNetX MNXR85460

8. adenosylcobinamide-phosphate synthase (ADCPS1), EC 6.3.1.10
   adenosyl-cobyric acid + 1-Aminopropan-2-ol + ATP -> Adenosyl cobinamide + ADP + H+ + phosphate  (cytosol)
   Genes: 1005452.3.1734.peg
   MetaNetX MNXR81553

9. adenosylcobinamide-phosphate synthase (ADCPS2), EC 6.3.1.10
   adenosyl-cobyric acid + D-1-Aminopropan-2-ol O-phosphate + ATP -> Adenosyl cobinamide phosphate + ADP + H+ + phosphate  (cytosol)
   Genes: 1005452.3.1734.peg
   MetaNetX MNXR469

10. precorrin-4 C11-methyltransferase (CPC4MT), EC 2.1.1.133
   S-Adenosyl-L-methionine + cobalt-precorrin 4 -> S-Adenosyl-L-homocysteine + cobalt-precorrin 5 + H+  (cytosol)
   MetaNetX MNXR68568

11. S adenosyl L methionine precorrin 1 C methyltransferase (P1CM)
   S-Adenosyl-L-methionine + Precorrin 1 <-> S-Adenosyl-L-homocysteine + dihydrosirohydrochlorin  (cytosol)
   Genes: BD27_RS22455
   MetaNetX MNXR6043

12. S adenosyl L methionine uroporphyrinogen III C methyltransferase (UPP3MT3)
   S-Adenosyl-L-methionine + Uroporphyrinogen III <-> S-Adenosyl-L-homocysteine + H+ + Precorrin 1  (cytosol)
   Genes: BD27_RS22455
   MetaNetX MNXR5475

13. sirohydrochlorin dehydrogenase (NAD) (SHCHD2), EC 1.3.1.76, 2.1.1.107
   dihydrosirohydrochlorin + NAD+ -> H+ + NADH + sirohydrochlorin  (cytosol)
   Genes: 1005452.3.4274_1.peg or 1005452.3.4274_1.peg
   MetaNetX MNXR69898

14. sirohydrochlorin ferrochelatase (SHCHF), EC 2.1.1.107, 1.3.1.76, 4.99.1.4
   Fe2+ + sirohydrochlorin -> 3 H+ + Siroheme  (cytosol)
   Genes: BD27_RS22455
   MetaNetX MNXR69900

15. precorrin-5 C1-methyltransferase (CPC5MT), EC 2.1.1.-
   S-Adenosyl-L-methionine + cobalt-precorrin 5 + H2O -> Acetaldehyde + S-Adenosyl-L-homocysteine + cobalt-precorrin 6 + H+  (cytosol)
   MetaNetX MNXR68569

16. Oxygen Independent coproporphyrinogen-III oxidase (CPPPGO2), EC 1.3.99.22
   2 S-Adenosyl-L-methionine + Coproporphyrinogen III -> 2 CO2 + 2 5-Deoxyadenosine + 2 L-methionine + Protoporphyrinogen IX  (cytosol)
   Genes: BD27_RS25475
   MetaNetX MNXR1273

17. protoporphyrinogen oxidase (anaerobic) (PPPGO3), EC 1.3.3.4
   3 Fumarate + Protoporphyrinogen IX -> Protoporphyrin + 3 Succinate  (cytosol)
   Genes: BD27_RS25415
   MetaNetX MNXR69778

18. cob(II)yrinic acid a,c-diamide reductase (CYRDAR), EC 1.16.8.1
   2 Cob(II)yrinate a,c diamide + NADH -> 2 Cob(I)yrinate a,c diamide + H+ + NAD+  (cytosol)
   MetaNetX MNXR71302

19. cob(I)yrinic acid a,c-diamide adenosyltransferase (CYRDAAT), EC 2.5.1.17
   ATP + Cob(I)yrinate a,c diamide + H+ -> Adenosyl cobyrinate diamide + triphosphate(5-)  (cytosol)
   Genes: 1005452.3.1090_31.peg or 1005452.3.2043_31.peg
   MetaNetX MNXR82082

20. L threonine kinase (LTHRK), EC 2.7.1.177
   ATP + L-threonine -> ADP + H+ + L-Threonine O-3-phosphate  (cytosol)
   MetaNetX MNXR27465

21. alpha-ribazole 5-phosphate phosphatase (RZ5PP), EC 3.1.3.-
   N1-(5-Phospho-alpha-D-ribosyl)-5,6-dimethylbenzimidazole + H2O -> phosphate + N1-(alpha-D-ribosyl)-5,6-dimethylbenzimidazole  (cytosol)
   Genes: BD27_RS05110
   MetaNetX MNXR4671

Genes: 1005452.3.2847_35.peg, WP_001322278.1, 1005452.3.1734.peg, BD27_RS15310, BD27_RS01670, WP_000951872.1, 1005452.3.2846_37.peg, BD27_RS11050, BD27_RS05550, BD27_RS25475, 1005452.3.1090_31.peg, 1005452.3.2043_31.peg, BD27_RS22455, BD27_RS25415, BD27_RS05110, 1005452.3.4274_1.peg